Fatty acid biosynthesis in Saccharomyces cerevisiae S288C
Subsystem of The Consensus Genome-Scale Metabolic Model of Yeast (hongzhonglu/digital_cell_course), a genome-scale metabolic model of Saccharomyces cerevisiae S288C. It holds 21 reactions and 11 genes.

- acetyl-CoA + ACP1 <=> acetyl-ACP + CoA in the mitochondrion. acetyl-CoA ACP transacylase, encoded by ACP1 [YKL192C]. PMID 15387819.
- acetyl-CoA + ATP + bicarbonate => ADP + H+ + malonyl-CoA + phosphate in the cytoplasm. acetyl-CoA carboxylase, reaction (EC 6.3.4.14), encoded by BPL1 [YDL141W] and ACC1 [YNR016C].
- acetyl-CoA + 21 H+ + 7 malonyl-CoA + 14 NADPH => 7 CO2 + 7 CoA + 7 H2O + 14 NADP(+) + palmitoyl-CoA in the cytoplasm. fatty-acyl-CoA synthase (n-C16:0CoA) (EC 2.3.1.86), encoded by FAS1 [YKL182W] and FAS2 [YPL231W]. PMID 22345606.
- acetyl-CoA + 24 H+ + 8 malonyl-CoA + 16 NADPH => 8 CO2 + 8 CoA + 8 H2O + 16 NADP(+) + stearoyl-CoA in the cytoplasm. fatty-acyl-CoA synthase (n-C18:0CoA) (EC 2.3.1.86), encoded by FAS1 [YKL182W] and FAS2 [YPL231W]. PMID 22345606.
- malonyl-CoA + ACP1 <=> carboxyacetyl-ACP + CoA in the mitochondrion. malonyl-CoA-ACP transacylase (EC 2.3.1.39), encoded by ACP1 [YKL192C] and MCT1 [YOR221C]. PMID 15387819.
- 3-hydroxybutanoyl-ACP <=> H2O + trans-but-2-enoyl-ACP in the mitochondrion. 3-hydroxyacyl-thioester dehydratase (trans-but-2-enoyl-ACP) (EC 4.2.1.-), encoded by HTD2 [YHR067W]. PMID 15387819.
- 3-hydroxyhexanoyl-ACP <=> H2O + trans-hex-2-enoyl-ACP in the mitochondrion. 3-hydroxyacyl-thioester dehydratase (trans-hex-2-enoyl-ACP) (EC 4.2.1.-), encoded by HTD2 [YHR067W]. PMID 15387819.
- 3-hydroxyoctanoyl-ACP <=> H2O + trans-oct-2-enoyl-ACP in the mitochondrion. 3-hydroxyacyl-thioester dehydratase (trans-oct-2-enoyl-ACP) (EC 4.2.1.-), encoded by HTD2 [YHR067W]. PMID 15387819. MetaNetX ID curated (PR #220)
- CoA + ATP + laurate <=> lauroyl-CoA + AMP + diphosphate in the endoplasmic reticulum membrane. fatty-acid--CoA ligase (dodecanoate), ER membrane (EC 6.2.1.3), encoded by FAA1 [YOR317W]. PMID 22345606.
- CoA + ATP + myristate <=> myristoyl-CoA + AMP + diphosphate in the endoplasmic reticulum membrane. fatty-acid--CoA ligase (tetradecanoate), ER membrane (EC 6.2.1.3), encoded by FAA4 [YMR246W] or FAA1 [YOR317W]. PMID 22345606.
- CoA + ATP + palmitate <=> palmitoyl-CoA + AMP + diphosphate in the endoplasmic reticulum membrane. fatty-acid--CoA ligase (hexadecanoate), ER membrane (EC 6.2.1.3), encoded by FAA4 [YMR246W] or FAA1 [YOR317W]. PMID 22345606.
- CoA + ATP + palmitoleate <=> palmitoleoyl-CoA(4-) + AMP + diphosphate in the endoplasmic reticulum membrane. fatty-acid--CoA ligase (hexadecenoate), ER membrane (EC 6.2.1.3), encoded by FAA4 [YMR246W] or FAA1 [YOR317W]. PMID 22345606.
- CoA + ATP + stearate <=> stearoyl-CoA + AMP + diphosphate in the endoplasmic reticulum membrane. fatty-acid--CoA ligase (octadecanoate), ER membrane (EC 6.2.1.3), encoded by FAA4 [YMR246W] or FAA1 [YOR317W]. PMID 22345606.
- CoA + ATP + oleate <=> oleoyl-CoA + AMP + diphosphate in the endoplasmic reticulum membrane. fatty-acid--CoA ligase (octadecenoate), ER membrane (EC 6.2.1.3), encoded by FAA4 [YMR246W] or FAA1 [YOR317W]. PMID 22345606.
- CoA + ATP + laurate <=> diphosphate + AMP + lauroyl-CoA in the lipid particle. fatty-acid--CoA ligase (dodecanoate), lipid particle (EC 6.2.1.3), encoded by FAA1 [YOR317W]. PMID 22345606.
- CoA + ATP + myristate <=> diphosphate + AMP + myristoyl-CoA in the lipid particle. fatty-acid--CoA ligase (tetradecanoate), lipid particle (EC 6.2.1.3), encoded by FAA4 [YMR246W] or FAA1 [YOR317W]. PMID 22345606.
- CoA + ATP + palmitate <=> diphosphate + AMP + palmitoyl-CoA in the lipid particle. fatty-acid--CoA ligase (hexadecanoate), lipid particle (EC 6.2.1.3), encoded by FAA4 [YMR246W] or FAA1 [YOR317W]. PMID 22345606.
- CoA + ATP + palmitoleate <=> diphosphate + AMP + palmitoleoyl-CoA(4-) in the lipid particle. fatty-acid--CoA ligase (hexadecenoate), lipid particle (EC 6.2.1.3), encoded by FAA4 [YMR246W] or FAA1 [YOR317W]. PMID 22345606.
- CoA + ATP + stearate <=> diphosphate + AMP + stearoyl-CoA in the lipid particle. fatty-acid--CoA ligase (octadecanoate), lipid particle (EC 6.2.1.3), encoded by FAA4 [YMR246W] or FAA1 [YOR317W]. PMID 22345606.
- CoA + ATP + oleate <=> diphosphate + AMP + oleoyl-CoA in the lipid particle. fatty-acid--CoA ligase (octadecenoate), lipid particle (EC 6.2.1.3), encoded by FAA4 [YMR246W] or FAA1 [YOR317W]. PMID 22345606.
- ATP + CoA + (9Z,12Z)-octadecadienoate => AMP + diphosphate + trans-2,cis-9-octadecadienoyl-CoA in the cytoplasm. long-chain-fatty-acid---CoA ligase (EC 6.2.1.3), encoded by FAA1 [YOR317W] or FAA2 [YER015W] or FAA4 [YMR246W] or FAA3 [YIL009W]. metabolites observed in metabolomics data (PR #156)

Genes: ACP1, BPL1, ACC1, MCT1, FAS1, FAS2, HTD2, FAA1, FAA4, FAA2, FAA3